One subsystem of rk_A_aegypti (natJimenez/eukaryo_methods), a genome-scale metabolic model of an organism or community that the file does not name: 4 reactions and 23 genes.
The model file names no subsystems; reactions are grouped by the subsystem or pathway that their identifiers have in BiGG, VMH, KEGG or MetaCyc, so a group may be only a fragment of its pathway.

1. (5Z,13E)-(15S)-11alpha,15-Dihydroxy-9-oxoprost-13-enoate:NAD+15-oxidoreductase, EC 1.1.1.141
   NAD+ + Prostaglandin E2 → NADH + H+ + (5Z,13E)-11alpha-Hydroxy-9,15-dioxoprost-5,13-dienoate  (system)
   Genes: XP_011493201.1 or XP_011493699.2 or XP_021699122.1 or XP_011493079.2 or XP_021699125.1 or XP_011493637.2
   Rhea 11879; KEGG R02580
   Note: Included by getKEGGModelForOrganism (using HMMs)

2. (5Z)-(15S)-11alpha-hydroxy-9,15-dioxoprostanoate:NAD+ delta13-oxidoreductase, EC 1.3.1.48
   NADH + H+ + (5Z,13E)-11alpha-Hydroxy-9,15-dioxoprost-5,13-dienoate → NAD+ + (5Z)-11alpha-Hydroxy-9,15-dioxoprostanoate  (system)
   Genes: XP_001656050.2 or XP_021702748.1 or XP_021694961.1 or XP_001656052.1 or XP_021694721.1 or XP_021694722.1 or XP_001657072.2
   Rhea 11919; KEGG R04556
   Note: Included by getKEGGModelForOrganism (using HMMs)

3. (5Z)-(15S)-11alpha-hydroxy-9,15-dioxoprostanoate:NADP+ delta13-oxidoreductase, EC 1.3.1.48
   NADPH + H+ + (5Z,13E)-11alpha-Hydroxy-9,15-dioxoprost-5,13-dienoate → NADP+ + (5Z)-11alpha-Hydroxy-9,15-dioxoprostanoate  (system)
   Genes: XP_001656050.2 or XP_021702748.1 or XP_021694961.1 or XP_001656052.1 or XP_021694721.1 or XP_021694722.1 or XP_001657072.2
   Rhea 11915; KEGG R04557
   Note: Included by getKEGGModelForOrganism (using HMMs)

4. leukotriene-C4 hydrolase, EC 3.4.19.14
   H2O + Leukotriene C4 ⇌ L-Glutamate + Leukotriene D4  (system)
   Genes: XP_021704339.1 or XP_021704343.1 or XP_021704350.1 or XP_001648753.2 or XP_021699898.1 or XP_021706737.1 or XP_021706727.1 or XP_021706746.1 or XP_021699880.1 or XP_021712750.1
   Rhea 31566; KEGG R09875
   Note: Included by getKEGGModelForOrganism (using HMMs)

Subsystem: arachidonate metabolites biosynthesis